# Cardiolipin Biosynthesis CL(14:0/i-16:0/22:0/24:0) (SMP0203668)

Organism: Homo sapiens
Category: Metabolite Pathway / Metabolic

## Summary
Cardiolipin (CL) is an important component of the inner mitochondrial membrane where it constitutes about 20% of the total lipid composition. It is essential for the optimal function of numerous enzymes that are involved in mitochondrial energy metabolism (Wikipedia). Cardiolipin biosynthesis occurs mainly in the mitochondria, but there also exists an alternative synthesis route for CDP-diacylglycerol that takes place in the endoplasmic reticulum. This second route may supplement this pathway. All membrane-localized enzymes are coloured dark green in the image. First, dihydroxyacetone phosphate (or glycerone phosphate) from glycolysis is used by the cytosolic enzyme glycerol-3-phosphate dehydrogenase [NAD(+)] to synthesize sn-glycerol 3-phosphate. Second, the mitochondrial outer membrane enzyme glycerol-3-phosphate acyltransferase esterifies an acyl-group to the sn-1 position of sn-glycerol 3-phosphate to form 1-acyl-sn-glycerol 3-phosphate (lysophosphatidic acid or LPA). Third, the enzyme 1-acyl-sn-glycerol-3-phosphate acyltransferase converts LPA into phosphatidic acid (PA or 1,2-diacyl-sn-glycerol 3-phosphate) by esterifying an acyl-group to the sn-2 position of the glycerol backbone. PA is then transferred to the inner mitochondrial membrane to continue cardiolipin synthesis. Fourth, magnesium-dependent phosphatidate cytidylyltransferase catalyzes the conversion of PA into CDP-diacylglycerol. Fifth, CDP-diacylglycerol--glycerol-3-phosphate 3-phosphatidyltransferase synthesizes phosphatidylglycerophosphate (PGP). Sixth, phosphatidylglycerophosphatase and protein-tyrosine phosphatase dephosphorylates PGP to form phosphatidylglycerol (PG). Last, cardiolipin synthase catalyzes the synthesis of cardiolipin by transferring a phosphatidyl group from a second CDP-diacylglycerol to PG. It requires a divalent metal cation cofactor.

## Reactions among these elements
1. Dihydroxyacetone phosphate + NADH => Glycerol 3-phosphate + NAD; catalyst: Glycerol-3-phosphate dehydrogenase [NAD(+)], cytoplasmic (GPD1)
2. Tetradecanoyl-CoA  + Glycerol 3-phosphate => Coenzyme A + LysoPA(14:0/0:0); catalyst: Glycerol-3-phosphate acyltransferase (GPAM), glycerol-3-phosphate acyltransferase

## Proteins
Glycerol-3-phosphate dehydrogenase [NAD(+)], cytoplasmic (GPD1, P21695); 1-Acyl-sn-glycerol-3-phosphate acyltransferase epsilon (AGPAT5, Q9NUQ2); Phosphatidate cytidylyltransferase 2 (CDS2, O95674); CDP-diacylglycerol--glycerol-3-phosphate 3-phosphatidyltransferase, mitochondrial (PGS1, Q32NB8); Phosphatidylglycerophosphatase and protein-tyrosine phosphatase 1 (PTPMT1, Q8WUK0); Cardiolipin synthase (CRLS1, Q9UJA2); Glycerol-3-phosphate acyltransferase

## Genes in the diagram
GPAM

## Metabolites
CDP-DG(22:0/24:0); Coenzyme A; Cytidine monophosphate; Cytidine triphosphate; Dihydroxyacetone phosphate; Glycerol 3-phosphate; Hydrogen Ion; Isohexadecanoyl-CoA; LysoPA(14:0/0:0); NAD; NADH; PG(16:0/16:0); Phosphate; Pyrophosphate; Tetradecanoyl-CoA ; Water

## References
PMID 16678169, PMID 21173190, PMID 22409430, PMID 18238778, PMID 16460752, PMID 24549054, PMID 7772607, PMID 14702039, PMID 17974005